De Novo Triacylglycerol Biosynthesis TG(18:1(11Z)/20:2(11Z,14Z)/24:0) (SMP0066266, PW067276)

Organism: Mus musculus
Category: Metabolite Pathway / Metabolic

Description:
A triglyceride (TG, triacylglycerol, TAG, or triacylglyceride) is an ester derived from glycerol and three fatty acids. Triglycerides are the main constituents of body fat in humans and other animals, as well as vegetable fat. They are also present in the blood to enable the bidirectional transference of adipose fat and blood glucose from the liver, and are a major component of human skin oils (Wikipedia). De novo biosynthesis of triglycerides is also known as the phosphatidic acid pathway, and it is mainly associated with the liver and adipose tissue. All membrane-localized enzymes are coloured dark green in the image. First, dihydroxyacetone phosphate (or glycerone phosphate) from glycolysis is used by the cytosolic enzyme glycerol-3-phosphate dehydrogenase [NAD(+)] to synthesize sn-glycerol 3-phosphate. Second, the mitochondrial outer membrane enzyme glycerol-3-phosphate acyltransferase esterifies an acyl-group to the sn-1 position of sn-glycerol 3-phosphate to form 1-acyl-sn-glycerol 3-phosphate (lysophosphatidic acid or LPA). The next three steps are localized to the endoplasmic reticulum membrane. The enzyme 1-acyl-sn-glycerol-3-phosphate acyltransferase converts LPA into phosphatidic acid (1,2-diacyl-sn-glycerol 3-phosphate) by esterifying an acyl-group to the sn-2 position of the glycerol backbone. Next, magnesium-dependent phosphatidate phosphatase catalyzes the conversion of phosphatidic acid into diacylglycerol. Last, the enzyme diacylglycerol O-acyltransferase synthesizes triacylglycerol from diacylglycerol and a fatty acyl-CoA.

Reactions and transport:
1. NADH + Dihydroxyacetone phosphate + Hydrogen Ion => NAD + Glycerol 3-phosphate; enzyme: Glycerol-3-phosphate dehydrogenase [NAD(+)], cytoplasmic (Gpd1)
2. Glycerol 3-phosphate + cis-Vaccenoyl-CoA => Coenzyme A + LPA(18:1(11Z)/0:0); enzyme: Glycerol-3-phosphate acyltransferase 1, mitochondrial (Gpam)
3. Transport: LPA(18:1(11Z)/0:0) [Mitochondrial Outer Membrane] => LPA(18:1(11Z)/0:0) [Endoplasmic Reticulum Membrane]
4. Eicosadienoyl-CoA + LPA(18:1(11Z)/0:0) => Coenzyme A + PA(18:1(11Z)/20:2(11Z,14Z)); enzyme: 1-acyl-sn-glycerol-3-phosphate acyltransferase beta (Agpat2)
5. Water + PA(18:1(11Z)/20:2(11Z,14Z)) => DG(18:1(11Z)/20:2(11Z,14Z)/0:0) + Phosphate; enzyme: Phosphatidate phosphatase LPIN1 (Lpin1)
6. Tetracosanoyl-CoA + DG(18:1(11Z)/20:2(11Z,14Z)/0:0) => Coenzyme A + TG(18:1(11Z)/20:2(11Z,14Z)/24:0); enzyme: Diacylglycerol O-acyltransferase 1 (Dgat1)

Linked pathways:
Glycolysis via Dihydroxyacetone phosphate

Proteins:
Diacylglycerol O-acyltransferase 1 (Dgat1, Q9Z2A7); Glycerol-3-phosphate acyltransferase 1, mitochondrial (Gpam, Q61586); Phosphatidate phosphatase LPIN1 (Lpin1, Q91ZP3); 1-acyl-sn-glycerol-3-phosphate acyltransferase beta (Agpat2, Q8K3K7); Glycerol-3-phosphate dehydrogenase [NAD(+)], cytoplasmic (Gpd1, P13707)

Metabolites:
Coenzyme A; DG(18:1(11Z)/20:2(11Z,14Z)/0:0); Dihydroxyacetone phosphate; Eicosadienoyl-CoA; Glycerol 3-phosphate; Hydrogen Ion; LPA(18:1(11Z)/0:0); NAD; NADH; PA(18:1(11Z)/20:2(11Z,14Z)); Phosphate; TG(18:1(11Z)/20:2(11Z,14Z)/24:0); Tetracosanoyl-CoA; Water; cis-Vaccenoyl-CoA

References:
PMID 8944226, PMID 3027100, PMID 3755721, PMID 3015943, PMID 11792863, PMID 11138012, PMID 16141072